Pathway: One carbon pool by folate - Sporosarcina sp. PTS2304
KEGG pathway spos00670
Organism: Sporosarcina sp. PTS2304 (Prokaryotes > Bacteria > Bacilli > Sporosarcina)
Projected from a reference pathway through KEGG orthologs, so not all of it need apply to this organism.
Only part of this genome's gene assignments is listed here.
Class: Metabolism > Metabolism of cofactors and vitamins

Reactions:
10-Formyltetrahydrofolate <=> Tetrahydrofolate. Tetrahydrofolate + Formate + ATP <=> ADP + Orthophosphate + 10-Formyltetrahydrofolate (R00943, EC 6.3.4.3). Catalysed by formate--tetrahydrofolate ligase: DV702_06520.
5-Methyltetrahydrofolate <=> Tetrahydrofolate. 5-Methyltetrahydrofolate + L-Homocysteine <=> Tetrahydrofolate + L-Methionine (R00946, EC 2.1.1.13). Catalysed by 5-methyltetrahydrofolate--homocysteine methyltransferase: metH (DV702_12380).
Tetrahydrofolate <=> 5,10-Methylenetetrahydrofolate. [Protein]-S8-aminomethyldihydrolipoyllysine + Tetrahydrofolate <=> Dihydrolipoylprotein + 5,10-Methylenetetrahydrofolate + Ammonia (R04125, EC 2.1.2.10). Catalysed by glycine cleavage system T protein (aminomethyltransferase): gcvT (DV702_04310).
5,10-Methenyltetrahydrofolate => Folinic acid. Folinic acid <=> 5,10-Methenyltetrahydrofolate + H2O (R02300, EC 2.1.2.10). Catalysed by glycine cleavage system T protein (aminomethyltransferase): gcvT.
10-Formyltetrahydrofolate => Tetrahydrofolate. 10-Formyltetrahydrofolate + H2O <=> Formate + Tetrahydrofolate (R00944, EC 3.5.1.10). Catalysed by formyltetrahydrofolate deformylase: purU (DV702_03100).
10-Formyltetrahydrofolate <=> Tetrahydrofolate. 10-Formyltetrahydrofolate + 1-(5'-Phosphoribosyl)-5-amino-4-imidazolecarboxamide <=> Tetrahydrofolate + 1-(5'-Phosphoribosyl)-5-formamido-4-imidazolecarboxamide (R04560, EC 2.1.2.3). Catalysed by phosphoribosylaminoimidazolecarboxamide formyltransferase / IMP cyclohydrolase: DV702_10250.

Other genes on the map:
lpdA (DV702_01900): dihydrolipoyl dehydrogenase [K00382; EC 1.8.1.4]
lpdA (DV702_04625): dihydrolipoyl dehydrogenase [K00382; EC 1.8.1.4]
gcvH (DV702_08280): glycine cleavage system H protein [K02437]
